Pseudomonas_aeruginosa_F23197_SEED_model (liaochen1988/Source_code_for_Pseudomonas_Metabolomics_Paper): Citrate cycle (TCA cycle)
Organism: Pseudomonas aeruginosa
10 reactions and 14 genes.
The model file names no subsystems; reactions are grouped by the subsystem or pathway that their identifiers have in BiGG, VMH, KEGG or MetaCyc, so a group may be only a fragment of its pathway.

1. Succinate:CoA ligase (ADP-forming) (rxn00285_c0), EC 6.2.1.5
   ATP + CoA + Succinate ⇌ ADP + Phosphate + Succinyl-CoA  (cytosol_0)
   Genes: fig|287.6611.peg.3636 and fig|287.6611.peg.3635

2. succinyl-CoA:enzyme N6-(dihydrolipoyl)lysine S-succinyltransferase (rxn01872_c0), EC 2.3.1.61
   Succinyl-CoA + Dihydrolipoamide ⇌ CoA + S-Succinyldihydrolipoamide  (cytosol_0)
   Genes: fig|287.6611.peg.3638

3. 3-Carboxy-1-hydroxypropyl-ThPP:lipoamde (rxn02376_c0), EC 1.2.4.2
   Lipoamide + 3-Carboxy-1-hydroxypropyl-ThPP ⇌ TPP + S-Succinyldihydrolipoamide  (cytosol_0)
   Genes: fig|287.6611.peg.3639 or fig|287.6611.peg.5820

4. 2-Oxoglutarate:Thiamin diphosphate 2-oxidoreductase(decarboxylating (rxn00441_c0), EC 1.2.4.2
   2-Oxoglutarate + TPP + H+ → CO2 + 3-Carboxy-1-hydroxypropyl-ThPP  (cytosol_0)
   Genes: fig|287.6611.peg.3639 or fig|287.6611.peg.5820

5. S malate hydro lyase fumarate forming (rxn00799_c0), EC 4.2.1.2
   L-Malate ⇌ H2O + Fumarate  (cytosol_0)
   Genes: fig|287.6611.peg.4687 or (fig|287.6611.peg.4414 or fig|287.6611.peg.4827)

6. Isocitrate:NADP+ oxidoreductase (decarboxylating) (rxn01387_c0), EC 1.1.1.42
   NADP + Isocitrate ⇌ NADPH + H+ + Oxalosuccinate  (cytosol_0)
   Genes: fig|287.6611.peg.2496 or fig|287.6611.peg.2495

7. oxalosuccinate carboxy lyase 2 oxoglutarate forming (rxn00199_c0), EC 1.1.1.42, 4.1.1.-
   H+ + Oxalosuccinate → CO2 + 2-Oxoglutarate  (cytosol_0)
   Genes: fig|287.6611.peg.2495 or fig|287.6611.peg.2496

8. isocitrate hydro lyase cis aconitate forming (rxn01388_c0), EC 4.2.1.3
   Isocitrate ⇌ H2O + cis-Aconitate  (cytosol_0)
   Genes: fig|287.6611.peg.3431 or ((fig|287.6611.peg.3666 or fig|287.6611.peg.3431) and fig|287.6611.peg.3666)

9. citrate hydro lyase cis aconitate forming (rxn00974_c0), EC 4.2.1.3, 4.2.1.4
   Citrate ⇌ H2O + cis-Aconitate  (cytosol_0)
   Genes: fig|287.6611.peg.3431 or ((fig|287.6611.peg.3431 or fig|287.6611.peg.3666) and fig|287.6611.peg.3666)

10. acetyl CoA oxaloacetate C acetyltransferase thioester hydrolysing (rxn00256_c0), EC 2.3.3.1, 2.3.3.16, 2.3.3.3
   H2O + Acetyl-CoA + Oxaloacetate → CoA + H+ + Citrate  (cytosol_0)
   Genes: fig|287.6611.peg.3644 or fig|287.6611.peg.1216

Genes: fig|287.6611.peg.2495, fig|287.6611.peg.2496, fig|287.6611.peg.3639, fig|287.6611.peg.5820, fig|287.6611.peg.3638, fig|287.6611.peg.3636, fig|287.6611.peg.3635, fig|287.6611.peg.4687, fig|287.6611.peg.4414, fig|287.6611.peg.4827, fig|287.6611.peg.3431, fig|287.6611.peg.3666, fig|287.6611.peg.3644, fig|287.6611.peg.1216